One subsystem of output_orthofinder_from_CFT073 (PaulineGHG/aucomana), a genome-scale metabolic model of an organism or community that the file does not name: 3 reactions and 3 genes.

1. Ferrochelatase
   protoheme + 2 H+ ⇌ protoporphyrin IX + Fe2+  (cytosol)
   Genes: LF82_0982

2. Uroporphyrinogen decarboxylase
   uroporphyrinogen-III + 4 H+ → coproporphyrinogen III + 4 CO2  (cytosol)
   Genes: LF82_0979

3. Coproporphyrinogen III oxidase, aerobic
   coproporphyrinogen III + 2 H+ + dioxygen → 2 CO2 + 2 H2O + protoporphyrinogen IX  (cytosol)
   Genes: LF82_0980

Subsystem: heme b biosynthesis V (aerobic)